Nucleotide salvage pathway in Escherichia coli EC1735
Subsystem of AGORA2 Escherichia coli EC1735, a genome-scale metabolic model of Escherichia coli EC1735, version 2.01. It holds 4 reactions and 6 genes.

1. Adenine Phosphoribosyltransferase, EC 2.4.2.7, 2.4.2.8
   Adenine + 5-Phospho-alpha-D-ribose 1-diphosphate => AMP + Diphosphate  (cytosol)
   Genes: BE10_RS22000 or WP_001301904.1

2. Guanine Phosphoribosyltransferase, EC 2.4.2.22, 2.4.2.7, 2.4.2.8
   Guanine + 5-Phospho-alpha-D-ribose 1-diphosphate => GMP + Diphosphate  (cytosol)
   Genes: BE10_RS23860 or BE10_RS23175

3. Hypoxanthine Phosphoribosyltransferase (Hypoxanthine), EC 2.4.2.8
   Hypoxanthine + 5-Phospho-alpha-D-ribose 1-diphosphate => IMP + Diphosphate  (cytosol)
   Genes: BE10_RS23860

4. uracil phosphoribosyltransferase, EC 2.4.2.9
   5-Phospho-alpha-D-ribose 1-diphosphate + uracil => Diphosphate + UMP  (cytosol)
   Genes: (WP_001295473.1 or BE10_RS09690) and unknown gene